AGORA2 Escherichia coli O104 H4 str 11 03943: Glycine, serine, alanine, and threonine metabolism
Organism: Escherichia coli O104 H4 str 11 03943
23 reactions and 44 genes.

1. Aminoacetone:Oxygen Oxidoreductase (Deaminating) (Flavin-Containing) (AACTOOR), EC 1.4.3.21, 1.4.3.4, 1.4.3.6
   ammonioacetone + H2O + O2 -> Hydrogen peroxide + methylglyoxal + Ammonium  (cytosol)
   Genes: BAE63_RS10260

2. O3-Acetyl-L-serine acetate-lyase (adding 3,4-dihydroxypyridin-1-yl) (ALSAR)
   3,4-Dihydroxypyridine + O-Acetyl-L-serine <-> 3-(3,4-Dihydroxypyridin-1-yl)-L-alanine + Acetate + 2 H+  (cytosol)
   Genes: BAE63_RS24250 or WP_001034031.1

3. aspartate kinase, irreversible (ASPKi)
   L-aspartate + ATP -> 4-Phospho-L-aspartate + ADP  (cytosol)
   Genes: 1240777.3.1783.peg or 1240777.3.2117.peg or 1240777.3.2591.peg

4. aspartate-semialdehyde dehydrogenase (ASAD), EC 1.2.1.11
   L-Aspartate 4-semialdehyde + NADP+ + phosphate <-> 4-Phospho-L-aspartate + H+ + NADPH  (cytosol)
   Genes: 1240777.3.1146_2.peg or 1240777.3.5103_2.peg

5. choline dehydrogenase (CHOLD), EC 1.1.1.-, 1.1.1.1
   Choline + NAD+ -> betaine aldehyde + H+ + NADH  (cytosol)
   Genes: BAE63_RS16500 or (BAE63_RS12085 or BAE63_RS28555 or BAE63_RS08420 or BAE63_RS09280 or BAE63_RS14170 or WP_000737352.1 or BAE63_RS16595 or WP_001386983.1 or WP_000061766.1 or BAE63_RS06570)

6. betaine-aldehyde dehydrogenase (BETALDHx), EC 1.2.1.8
   betaine aldehyde + H2O + NAD+ -> glycine betaine + 2 H+ + NADH  (cytosol)
   Genes: BAE63_RS16505

7. betaine-aldehyde dehydrogenase (BETALDHy), EC 1.2.1.8
   betaine aldehyde + H2O + NADP+ -> glycine betaine + 2 H+ + NADPH  (cytosol)
   Genes: BAE63_RS16505

8. homoserine dehydrogenase (NADH) (HSDx), EC 1.1.1.3
   L-homoserine + NAD+ <-> L-Aspartate 4-semialdehyde + H+ + NADH  (cytosol)
   Genes: 1240777.3.1783_1.peg or 1240777.3.2591_1.peg

9. homoserine dehydrogenase (NADPH) (HSDy), EC 1.1.1.3
   L-homoserine + NADP+ <-> L-Aspartate 4-semialdehyde + H+ + NADPH  (cytosol)
   Genes: 1240777.3.1783.peg or 1240777.3.2591.peg

10. homoserine kinase (HSK), EC 2.7.1.39
   ATP + L-homoserine -> ADP + H+ + O-phosphonato-L-homoserine(2-)  (cytosol)
   Genes: 1240777.3.2592_6.peg

11. Threonine Synthase (THRS), EC 4.2.3.1
   H2O + O-phosphonato-L-homoserine(2-) -> phosphate + L-threonine  (cytosol)
   Genes: 1240777.3.2593.peg

12. Threonine aldolase (THRAi)
   L-threonine -> Acetaldehyde + Glycine  (cytosol)
   Genes: 1240777.3.3926.peg

13. glycine-cleavage complex (GCCa), EC 1.4.4.2
   Glycine + H+ + Lipoylprotein -> S-Aminomethyldihydrolipoylprotein + CO2  (cytosol)
   Genes: BAE63_RS02400

14. glycine cleavage complex (GCCb), EC 2.1.2.10
   S-Aminomethyldihydrolipoylprotein + 5,6,7,8-Tetrahydrofolate -> Dihydrolipolprotein + 5,10-Methylenetetrahydrofolate + Ammonium  (cytosol)
   Genes: (BAE63_RS02410 and BAE63_RS02405) or (BAE63_RS26645 or WP_000173474.1 or WP_001028614.1)

15. glycine-cleavage complex (GCCc), EC 1.8.1.4
   Dihydrolipolprotein + NAD+ -> H+ + Lipoylprotein + NADH  (cytosol)
   Genes: BAE63_RS13480 or (BAE63_RS02405 and BAE63_RS02400) or (unknown gene and BAE63_RS02405 and unknown gene)

16. Glycine Hydroxymethyltransferase, Reversible (GHMT2r), EC 2.1.2.1
   L-serine + 5,6,7,8-Tetrahydrofolate <-> Glycine + H2O + 5,10-Methylenetetrahydrofolate  (cytosol)
   Genes: 1240777.3.5358.peg

17. glycine C-acetyltransferase (GLYAT), EC 2.3.1.29
   Acetyl-CoA + Glycine <-> L-2-amino-3-oxobutanoic acid + CoA  (cytosol)
   Genes: 1240777.3.1385_4.peg or 1240777.3.698_5.peg

18. L-threonine dehydrogenase (THRD), EC 1.1.1.103
   NAD+ + L-threonine -> L-2-amino-3-oxobutanoic acid + H+ + NADH  (cytosol)
   Genes: 1240777.3.1384.peg

19. L-Threonine Deaminase (THRD_L), EC 4.3.1.19
   L-threonine -> 2-Oxobutanoate + Ammonium  (cytosol)
   Genes: 1240777.3.1605_3.peg or 1240777.3.838_2.peg

20. O-carbamoyl-L-serine ammonia-lyase (decarboxylating; pyruvate-forming) (OCSERAL)
   H2O + H+ + O-Carbamoyl-L-serine <-> CO2 + 2 Ammonium + Pyruvate  (cytosol)
   Genes: WP_000626410.1

21. Phosphoserine Transaminase (PSERT), EC 2.6.1.52
   3-phosphonatooxypyruvate(3-) + L-glutamate -> 2-Oxoglutarate + O-Phospho-L-serine  (cytosol)
   Genes: 1240777.3.3964_2.peg

22. Phosphoserine Phosphatase (L-Serine) (PSP_L), EC 3.1.3.3
   H2O + O-Phospho-L-serine -> phosphate + L-serine  (cytosol)
   Genes: 1240777.3.2573_4.peg or 1240777.3.5367_6.peg

23. d_Serine deaminase (SERD_D), EC 4.3.1.18
   D-serine -> Ammonium + Pyruvate  (cytosol)
   Genes: WP_000426433.1 or BAE63_RS25995